One subsystem of output_orthofinder_from_UTI89 (PaulineGHG/aucomana), a genome-scale metabolic model of an organism or community that the file does not name: 5 reactions and 7 genes.

1. 3-hydroxydecanoyl-[acyl-carrier-protein] dehydratase
   a (3R)-3-hydroxyacyl-[acyl-carrier protein] => H2O + a trans-2-enoyl-[acyl-carrier protein]  (cytosol)
   Genes: (LF82_0604) or (LF82_0612)

2. enoyl-[acyl-carrier-protein] reductase (NADH)
   a trans-2-enoyl-[acyl-carrier protein] + NADH + H+ => a 2,3,4-saturated fatty acyl-[acp] + NAD+  (cytosol)
   Genes: LF82_0610

3. bifunctional beta-ketoacyl-ACP synthase I/malonyl-ACP decarboxylase
   a 2,3,4-saturated fatty acyl-[acp] + a malonyl-[acp] + H+ => a 3-oxoacyl-[acp] + CO2 + a soluble [acyl-carrier protein]  (cytosol)
   Genes: (LF82_0607) or (LF82_0605) or (LF82_0609)

4. 3-oxoacyl-[acyl-carrier-protein] reductase
   a 3-oxoacyl-[acp] + NADPH + H+ => a (3R)-3-hydroxyacyl-[acyl-carrier protein] + NADP+  (cytosol)
   Genes: LF82_0608

5. 2,3,4-saturated fatty acyl-[acp] dehydrogenase
   NADPH + a trans-2-enoyl-[acyl-carrier protein] + H+ => a 2,3,4-saturated fatty acyl-[acp] + NADP+  (cytosol)
   Genes: LF82_0610

Subsystem: fatty acid elongation -- saturated